# Cardiolipin Biosynthesis CL(20:3(11Z,14Z,17Z)/20:3(11Z,14Z,17Z)/14:0/14:0) (SMP0332976)

Organism: Mus musculus
Category: Metabolite Pathway / Metabolic

## Description
Cardiolipin (CL) is an important component of the inner mitochondrial membrane where it constitutes about 20% of the total lipid composition. It is essential for the optimal function of numerous enzymes that are involved in mitochondrial energy metabolism (Wikipedia). Cardiolipin biosynthesis occurs mainly in the mitochondria, but there also exists an alternative synthesis route for CDP-diacylglycerol that takes place in the endoplasmic reticulum. This second route may supplement this pathway. All membrane-localized enzymes are coloured dark green in the image. First, dihydroxyacetone phosphate (or glycerone phosphate) from glycolysis is used by the cytosolic enzyme glycerol-3-phosphate dehydrogenase [NAD(+)] to synthesize sn-glycerol 3-phosphate. Second, the mitochondrial outer membrane enzyme glycerol-3-phosphate acyltransferase esterifies an acyl-group to the sn-1 position of sn-glycerol 3-phosphate to form 1-acyl-sn-glycerol 3-phosphate (lysophosphatidic acid or LPA). Third, the enzyme 1-acyl-sn-glycerol-3-phosphate acyltransferase converts LPA into phosphatidic acid (PA or 1,2-diacyl-sn-glycerol 3-phosphate) by esterifying an acyl-group to the sn-2 position of the glycerol backbone. PA is then transferred to the inner mitochondrial membrane to continue cardiolipin synthesis. Fourth, magnesium-dependent phosphatidate cytidylyltransferase catalyzes the conversion of PA into CDP-diacylglycerol. Fifth, CDP-diacylglycerol--glycerol-3-phosphate 3-phosphatidyltransferase synthesizes phosphatidylglycerophosphate (PGP). Sixth, phosphatidylglycerophosphatase and protein-tyrosine phosphatase dephosphorylates PGP to form phosphatidylglycerol (PG). Last, cardiolipin synthase catalyzes the synthesis of cardiolipin by transferring a phosphatidyl group from a second CDP-diacylglycerol to PG. It requires a divalent metal cation cofactor.

## Proteins
Glycerol-3-phosphate dehydrogenase [NAD(+)], cytoplasmic (Gpd1, P13707); Glycerol-3-phosphate dehydrogenase [NAD(+)], cytoplasmic (Gpd1, Q5DTS5); 1-Acyl-sn-glycerol-3-phosphate acyltransferase epsilon (Agpat5, Q9D1E8); 1-acyl-sn-glycerol-3-phosphate acyltransferase epsilon (Agpat5, Q8CGN6); Phosphatidate cytidylyltransferase 2 (Cds2, Q99L43); Phosphatidate cytidylyltransferase 2 (Cds2, Q6NSU1); CDP-diacylglycerol--glycerol-3-phosphate 3-phosphatidyltransferase, mitochondrial (Pgs1, Q8BHF7); CDP-diacylglycerol--glycerol-3-phosphate 3-phosphatidyltransferase, mitochondrial (Pgs1, Q8R4R7); Phosphatidylglycerophosphatase and protein-tyrosine phosphatase 1 (Ptpmt1, Q66GT5); Phosphatidylglycerophosphatase and protein-tyrosine phosphatase 1 (Ptpmt1, Q9D622); Glycerol-3-phosphate acyltransferase; Cardiolipin synthase

## Genes in the diagram
Gpam, Crls1

## Metabolites
CDP-DG(14:0/14:0); Coenzyme A; Cytidine monophosphate; Cytidine triphosphate; Dihydroxyacetone phosphate; Eicosatrienoyl-CoA; Glycerol 3-phosphate; Hydrogen Ion; NAD; NADH; PG(16:0/16:0); Phosphate; Pyrophosphate; Water

## Reactions among these elements
1. Dihydroxyacetone phosphate + NADH => Glycerol 3-phosphate + NAD; catalysed by Glycerol-3-phosphate dehydrogenase [NAD(+)], cytoplasmic (Gpd1)

## References
PMID 3027100, PMID 3755721, PMID 3015943, PMID 1721057, PMID 16682971, PMID 16141072